Arginine biosynthesis - Buchnera aphidicola TLW03 (Acyrthosiphon pisum)
KEGG pathway bup00220
Organism: Buchnera aphidicola TLW03 (Acyrthosiphon pisum) (Prokaryotes > Bacteria > Enterobacteria > Buchnera)
Genes are placed on KEGG's reference pathway by orthology. The organism may not use every step.
Class: Metabolism > Amino acid metabolism

[Ornithine biosynthesis, glutamate => ornithine (module M00028, complete in this genome)]
Step 1: L-Glutamate => N-Acetyl-L-glutamate. Acetyl-CoA + L-Glutamate <=> CoA + N-Acetyl-L-glutamate (R00259, EC 2.3.1.1). Catalysed by amino-acid N-acetyltransferase: CWQ_02455.
Step 2: N-Acetyl-L-glutamate => N-Acetyl-L-glutamate 5-phosphate. ATP + N-Acetyl-L-glutamate <=> ADP + N-Acetyl-L-glutamate 5-phosphate (R02649, EC 2.7.2.8). Catalysed by acetylglutamate kinase: CWQ_00245.
Step 3: N-Acetyl-L-glutamate 5-phosphate => N-Acetyl-L-glutamate 5-semialdehyde. N-Acetyl-L-glutamate 5-semialdehyde + Orthophosphate + NADP+ <=> N-Acetyl-L-glutamate 5-phosphate + NADPH + H+ (R03443, EC 1.2.1.38). Catalysed by N-acetyl-gamma-glutamyl-phosphate reductase: argC (CWQ_00240).
Step 4: N-Acetyl-L-glutamate 5-semialdehyde => N-Acetylornithine. N-Acetylornithine + 2-Oxoglutarate <=> N-Acetyl-L-glutamate 5-semialdehyde + L-Glutamate (R02283, EC 2.6.1.11). Catalysed by acetylornithine/N-succinyldiaminopimelate aminotransferase: argD (CWQ_02850).
Step 5: N-Acetylornithine => L-Ornithine. N-Acetylornithine + H2O <=> Acetate + L-Ornithine (R00669, EC 3.5.1.16). Catalysed by acetylornithine deacetylase: CWQ_00235.

[Arginine biosynthesis, glutamate => acetylcitrulline => arginine (module M00845, partly present)]
Step 1: L-Glutamate => N-Acetyl-L-glutamate. Reaction R00259 (CWQ_02455), as in step 1 of module M00028.
Step 2: N-Acetyl-L-glutamate => N-Acetyl-L-glutamate 5-phosphate. Reaction R02649 (CWQ_00245), as in step 2 of module M00028.
Step 3: N-Acetyl-L-glutamate 5-phosphate => N-Acetyl-L-glutamate 5-semialdehyde. Reaction R03443 (argC), as in step 3 of module M00028.
Step 4: N-Acetyl-L-glutamate 5-semialdehyde => N-Acetylornithine. Reaction R02283 (argD), as in step 4 of module M00028.
Step 5: N-Acetylornithine + Carbamoyl phosphate => N-Acetyl-L-citrulline. Reaction R07245. No gene is listed for this step.
Step 6: N-Acetyl-L-citrulline => L-Citrulline. N-Acetyl-L-citrulline + H2O <=> Acetate + L-Citrulline (R09107, EC 3.5.1.16). Catalysed by acetylornithine deacetylase: CWQ_00235.
Step 7: L-Citrulline + L-Aspartate => N-(L-Arginino)succinate. ATP + L-Citrulline + L-Aspartate <=> AMP + Diphosphate + N-(L-Arginino)succinate (R01954, EC 6.3.4.5). Catalysed by argininosuccinate synthase: CWQ_00250.
Step 8: N-(L-Arginino)succinate => L-Arginine + Fumarate. N-(L-Arginino)succinate <=> Fumarate + L-Arginine (R01086, EC 4.3.2.1). Catalysed by argininosuccinate lyase: CWQ_00255.

[Further reactions]
- L-Glutamine => Carbamoyl phosphate. 2 ATP + L-Glutamine + HCO3- + H2O <=> 2 ADP + Orthophosphate + L-Glutamate + Carbamoyl phosphate (R00575, EC 6.3.5.5). Catalysed by carbamoyl-phosphate synthase large subunit: carB (CWQ_00770); carbamoyl-phosphate synthase small subunit: CWQ_00775.
- L-Glutamine => Ammonia. L-Glutamine + H2O <=> L-Glutamate + Ammonia (R00256, EC 6.3.5.5). Catalysed by carbamoyl-phosphate synthase large subunit: carB; carbamoyl-phosphate synthase small subunit: CWQ_00775.

[Compounds on the reference map, across all species]
CO2; Ammonia; L-Glutamate; 2-Oxoglutarate; L-Aspartate; L-Arginine; L-Glutamine; L-Ornithine; Urea; Fumarate; Carbamoyl phosphate; L-Citrulline; N-Acetylornithine; N-Acetyl-L-glutamate; Urea-1-carboxylate; N-Acetyl-L-glutamate 5-semialdehyde; N-(L-Arginino)succinate; N-Acetyl-L-glutamate 5-phosphate; N-Acetyl-L-citrulline; LysW-L-glutamate; LysW-L-glutamyl 5-phosphate; LysW-L-glutamate 5-semialdehyde; LysW-L-ornithine

[Modules complete in this genome]
- Ornithine biosynthesis, glutamate => ornithine (M00028)

[Related pathways]
- Citrate cycle (TCA cycle); Pyrimidine metabolism; Alanine, aspartate and glutamate metabolism; Arginine and proline metabolism; D-Amino acid metabolism
